Pathway: Biosynthesis of secondary metabolites - Aerococcus urinaeequi (part 1 of 2)
KEGG pathway aui01110
Organism: Aerococcus urinaeequi (Prokaryotes > Bacteria > Bacilli > Aerococcus)
The steps and any description are KEGG's general ones. This genome's genes are matched to them by orthology.
Class: Pathway map

[Tryptophan biosynthesis, chorismate => tryptophan (module M00023, complete in this genome)]
1. Chorismate <=> Anthranilate. Chorismate + Ammonia <=> Anthranilate + Pyruvate + H2O (R00985, EC 4.1.3.27). Catalysed by anthranilate synthase component I: APT62_01685; anthranilate synthase component II: APT62_01690. Alternatively: Chorismate + L-Glutamine <=> Anthranilate + Pyruvate + L-Glutamate (R00986, EC 4.1.3.27). Catalysed by anthranilate synthase component I: APT62_01685; anthranilate synthase component II: APT62_01690.
2. Anthranilate <=> N-(5-Phospho-D-ribosyl)anthranilate. N-(5-Phospho-D-ribosyl)anthranilate + Diphosphate <=> Anthranilate + 5-Phospho-alpha-D-ribose 1-diphosphate (R01073, EC 2.4.2.18). Catalysed by anthranilate phosphoribosyltransferase: APT62_01695.
3. N-(5-Phospho-D-ribosyl)anthranilate <=> 1-(2-Carboxyphenylamino)-1-deoxy-D-ribulose 5-phosphate (R03509, EC 5.3.1.24). Catalysed by phosphoribosylanthranilate isomerase: APT62_01705.
4. 1-(2-Carboxyphenylamino)-1-deoxy-D-ribulose 5-phosphate <=> Indoleglycerol phosphate. 1-(2-Carboxyphenylamino)-1-deoxy-D-ribulose 5-phosphate <=> Indoleglycerol phosphate + CO2 + H2O (R03508, EC 4.1.1.48). Catalysed by indole-3-glycerol phosphate synthase: APT62_01700.
5. Indoleglycerol phosphate <=> L-Tryptophan. L-Serine + Indoleglycerol phosphate <=> L-Tryptophan + D-Glyceraldehyde 3-phosphate + H2O (R02722, EC 4.2.1.20). Catalysed by tryptophan synthase alpha chain: APT62_01715; tryptophan synthase beta chain: APT62_01710.

[Threonine biosynthesis, aspartate => homoserine => threonine (module M00018, complete in this genome)]
1. L-Aspartate <=> 4-Phospho-L-aspartate. ATP + L-Aspartate <=> ADP + 4-Phospho-L-aspartate (R00480, EC 2.7.2.4). Catalysed by aspartate kinase: APT62_04510.
2. 4-Phospho-L-aspartate <=> L-Aspartate 4-semialdehyde. L-Aspartate 4-semialdehyde + Orthophosphate + NADP+ <=> 4-Phospho-L-aspartate + NADPH + H+ (R02291, EC 1.2.1.11). Catalysed by aspartate-semialdehyde dehydrogenase: APT62_02815.
3. L-Aspartate 4-semialdehyde <=> L-Homoserine. L-Homoserine + NAD+ <=> L-Aspartate 4-semialdehyde + NADH + H+ (R01773, EC 1.1.1.3). Catalysed by homoserine dehydrogenase: APT62_06790. Alternatively: L-Homoserine + NADP+ <=> L-Aspartate 4-semialdehyde + NADPH + H+ (R01775, EC 1.1.1.3). Catalysed by homoserine dehydrogenase: APT62_06790.
4. L-Homoserine <=> O-Phospho-L-homoserine. ATP + L-Homoserine <=> ADP + O-Phospho-L-homoserine (R01771, EC 2.7.1.39). Catalysed by homoserine kinase: APT62_06785.
5. O-Phospho-L-homoserine <=> L-Threonine. O-Phospho-L-homoserine + H2O <=> L-Threonine + Orthophosphate (R01466, EC 4.2.3.1). Catalysed by threonine synthase: APT62_02605.

[C10-C20 isoprenoid biosynthesis, bacteria (module M00364, complete in this genome)]
1. Dimethylallyl diphosphate + Isopentenyl diphosphate <=> Geranyl diphosphate. Dimethylallyl diphosphate + Isopentenyl diphosphate <=> Diphosphate + Geranyl diphosphate (R01658, EC 2.5.1.1). Catalysed by geranylgeranyl diphosphate synthase, type II: APT62_04335.
2. Geranyl diphosphate + Isopentenyl diphosphate <=> trans,trans-Farnesyl diphosphate. Geranyl diphosphate + Isopentenyl diphosphate <=> Diphosphate + trans,trans-Farnesyl diphosphate (R02003, EC 2.5.1.10). Catalysed by geranylgeranyl diphosphate synthase, type II: APT62_04335.
3. trans,trans-Farnesyl diphosphate + Isopentenyl diphosphate <=> Geranylgeranyl diphosphate. trans,trans-Farnesyl diphosphate + Isopentenyl diphosphate <=> Diphosphate + Geranylgeranyl diphosphate (R02061, EC 2.5.1.29). Catalysed by geranylgeranyl diphosphate synthase, type II: APT62_04335.

[Cysteine biosynthesis, serine => cysteine (module M00021, complete in this genome)]
1. L-Serine <=> O-Acetyl-L-serine. L-Serine + Acetyl-CoA <=> O-Acetyl-L-serine + CoA (R00586, EC 2.3.1.30). Catalysed by serine O-acetyltransferase: APT62_03080, APT62_08610.
2. O-Acetyl-L-serine + Hydrogen sulfide <=> L-Cysteine. O-Acetyl-L-serine + Hydrogen sulfide <=> L-Cysteine + Acetate (R00897, EC 2.5.1.47). Catalysed by cysteine synthase: APT62_08345, APT62_08615.

[Histidine biosynthesis, PRPP => histidine (module M00026, partly present)]
1. 5-Phospho-alpha-D-ribose 1-diphosphate <=> 1-(5-Phospho-D-ribosyl)-ATP. 1-(5-Phospho-D-ribosyl)-ATP + Diphosphate <=> ATP + 5-Phospho-alpha-D-ribose 1-diphosphate (R01071, EC 2.4.2.17). Catalysed by ATP phosphoribosyltransferase: APT62_07840.
2. 1-(5-Phospho-D-ribosyl)-ATP <=> Phosphoribosyl-AMP. 1-(5-Phospho-D-ribosyl)-ATP + H2O <=> Phosphoribosyl-AMP + Diphosphate (R04035, EC 3.6.1.31). Catalysed by phosphoribosyl-AMP cyclohydrolase / phosphoribosyl-ATP pyrophosphohydrolase: APT62_07810.
3. Phosphoribosyl-AMP <=> 5-(5-Phospho-D-ribosylaminoformimino)-1-(5-phosphoribosyl)-imidazole-4-carboxamide. Phosphoribosyl-AMP + H2O <=> 5-(5-Phospho-D-ribosylaminoformimino)-1-(5-phosphoribosyl)-imidazole-4-carboxamide (R04037, EC 3.5.4.19). Catalysed by phosphoribosyl-AMP cyclohydrolase / phosphoribosyl-ATP pyrophosphohydrolase: APT62_07810.
4. 5-(5-Phospho-D-ribosylaminoformimino)-1-(5-phosphoribosyl)-imidazole-4-carboxamide <=> N-(5'-Phospho-D-1'-ribulosylformimino)-5-amino-1-(5''-phospho-D-ribosyl)-4-imidazolecarboxamide (R04640, EC 5.3.1.16). Catalysed by phosphoribosylformimino-5-aminoimidazole carboxamide ribotide isomerase: APT62_07820.
5. N-(5'-Phospho-D-1'-ribulosylformimino)-5-amino-1-(5''-phospho-D-ribosyl)-4-imidazolecarboxamide <=> D-erythro-1-(Imidazol-4-yl)glycerol 3-phosphate. N-(5'-Phospho-D-1'-ribulosylformimino)-5-amino-1-(5''-phospho-D-ribosyl)-4-imidazolecarboxamide + L-Glutamine <=> D-erythro-1-(Imidazol-4-yl)glycerol 3-phosphate + 1-(5'-Phosphoribosyl)-5-amino-4-imidazolecarboxamide + L-Glutamate (R04558, EC 4.3.2.10). Catalysed by imidazole glycerol-phosphate synthase subunit HisF: APT62_07815.
6. D-erythro-1-(Imidazol-4-yl)glycerol 3-phosphate <=> 3-(Imidazol-4-yl)-2-oxopropyl phosphate. D-erythro-1-(Imidazol-4-yl)glycerol 3-phosphate <=> 3-(Imidazol-4-yl)-2-oxopropyl phosphate + H2O (R03457, EC 4.2.1.19). Catalysed by imidazoleglycerol-phosphate dehydratase: APT62_07825.
7. 3-(Imidazol-4-yl)-2-oxopropyl phosphate <=> L-Histidinol phosphate. L-Histidinol phosphate + 2-Oxoglutarate <=> 3-(Imidazol-4-yl)-2-oxopropyl phosphate + L-Glutamate (R03243, EC 2.6.1.9). Catalysed by histidinol-phosphate aminotransferase: APT62_07830.
8. L-Histidinol phosphate <=> L-Histidinol. Reaction R03013. No gene is listed for this step.
9. L-Histidinol <=> L-Histidinal. L-Histidinol + NAD+ <=> L-Histidinal + NADH + H+ (R03012, EC 1.1.1.23). Catalysed by histidinol dehydrogenase: APT62_07835.
10. L-Histidinal <=> L-Histidine. L-Histidinal + H2O + NAD+ <=> L-Histidine + NADH + H+ (R01163, EC 1.1.1.23). Catalysed by histidinol dehydrogenase: APT62_07835.

[Valine/isoleucine biosynthesis, pyruvate => valine / 2-oxobutanoate => isoleucine (module M00019, partly present)]
1. Pyruvate <=> (S)-2-Acetolactate. (S)-2-Acetolactate + CO2 <=> 2 Pyruvate (R00226, EC 2.2.1.6). Catalysed by acetolactate synthase I/II/III large subunit: APT62_00640; acetolactate synthase I/III small subunit: APT62_00645.
2. (S)-2-Acetolactate <=> 3-Hydroxy-3-methyl-2-oxobutanoic acid (R05071, EC 1.1.1.86). Catalysed by ketol-acid reductoisomerase: APT62_00650.
3. 3-Hydroxy-3-methyl-2-oxobutanoic acid <=> (R)-2,3-Dihydroxy-3-methylbutanoate. (R)-2,3-Dihydroxy-3-methylbutanoate + NADP+ <=> 3-Hydroxy-3-methyl-2-oxobutanoic acid + NADPH + H+ (R04440, EC 1.1.1.86). Catalysed by ketol-acid reductoisomerase: APT62_00650.
- Alternative to steps 2-3: (S)-2-Acetolactate => (R)-2,3-Dihydroxy-3-methylbutanoate. (R)-2,3-Dihydroxy-3-methylbutanoate + NADP+ <=> (S)-2-Acetolactate + NADPH + H+ (R04439, EC 1.1.1.86). Catalysed by ketol-acid reductoisomerase: APT62_00650.
4. (R)-2,3-Dihydroxy-3-methylbutanoate <=> 3-Methyl-2-oxobutanoic acid. Reaction R04441. No gene is listed for this step.
5. 3-Methyl-2-oxobutanoic acid <=> L-Valine. L-Valine + 2-Oxoglutarate <=> 3-Methyl-2-oxobutanoic acid + L-Glutamate (R01214, EC 2.6.1.42). Catalysed by branched-chain amino acid aminotransferase: APT62_00035, APT62_04195, APT62_09400.
6. New starting compound: 2-Oxobutanoate <=> (S)-2-Aceto-2-hydroxybutanoate. Pyruvate + 2-Oxobutanoate <=> (S)-2-Aceto-2-hydroxybutanoate + CO2 (R08648, EC 2.2.1.6). Catalysed by acetolactate synthase I/II/III large subunit: APT62_00640; acetolactate synthase I/III small subunit: APT62_00645.
7. (S)-2-Aceto-2-hydroxybutanoate <=> (R)-3-Hydroxy-3-methyl-2-oxopentanoate (R05069, EC 1.1.1.86). Catalysed by ketol-acid reductoisomerase: APT62_00650.
8. (R)-3-Hydroxy-3-methyl-2-oxopentanoate <=> (R)-2,3-Dihydroxy-3-methylpentanoate. (R)-2,3-Dihydroxy-3-methylpentanoate + NADP+ <=> (R)-3-Hydroxy-3-methyl-2-oxopentanoate + NADPH + H+ (R05068, EC 1.1.1.86). Catalysed by ketol-acid reductoisomerase: APT62_00650.
9. (R)-2,3-Dihydroxy-3-methylpentanoate <=> (S)-3-Methyl-2-oxopentanoic acid. Reaction R05070. No gene is listed for this step.
10. (S)-3-Methyl-2-oxopentanoic acid <=> L-Isoleucine. L-Isoleucine + 2-Oxoglutarate <=> (S)-3-Methyl-2-oxopentanoic acid + L-Glutamate (R02199, EC 2.6.1.42). Catalysed by branched-chain amino acid aminotransferase: APT62_00035, APT62_04195, APT62_09400.

[Riboflavin biosynthesis, plants and bacteria, GTP => riboflavin/FMN/FAD (module M00125, partly present)]
1. GTP <=> 2,5-Diamino-6-(5-phospho-D-ribosylamino)pyrimidin-4(3H)-one. GTP + 4 H2O <=> Formate + 2,5-Diamino-6-(5-phospho-D-ribosylamino)pyrimidin-4(3H)-one + 2 Orthophosphate (R00425, EC 3.5.4.25). Catalysed by 3,4-dihydroxy 2-butanone 4-phosphate synthase / GTP cyclohydrolase II: APT62_08030.
2. 2,5-Diamino-6-(5-phospho-D-ribosylamino)pyrimidin-4(3H)-one <=> 5-Amino-6-(5'-phosphoribosylamino)uracil. 2,5-Diamino-6-(5-phospho-D-ribosylamino)pyrimidin-4(3H)-one + H2O <=> 5-Amino-6-(5'-phosphoribosylamino)uracil + Ammonia (R03459, EC 3.5.4.26). Catalysed by diaminohydroxyphosphoribosylaminopyrimidine deaminase / 5-amino-6-(5-phosphoribosylamino)uracil reductase: APT62_08040.
3. 5-Amino-6-(5'-phosphoribosylamino)uracil <=> 5-Amino-6-(5'-phospho-D-ribitylamino)uracil. 5-Amino-6-(5'-phospho-D-ribitylamino)uracil + NADP+ <=> 5-Amino-6-(5'-phosphoribosylamino)uracil + NADPH + H+ (R03458, EC 1.1.1.193). Catalysed by diaminohydroxyphosphoribosylaminopyrimidine deaminase / 5-amino-6-(5-phosphoribosylamino)uracil reductase: APT62_08040.
4. 5-Amino-6-(5'-phospho-D-ribitylamino)uracil <=> 5-Amino-6-(1-D-ribitylamino)uracil. Reaction R07280. No gene is listed for this step.
5. New starting compound: D-Ribulose 5-phosphate <=> L-3,4-Dihydroxybutan-2-one 4-phosphate. D-Ribulose 5-phosphate <=> L-3,4-Dihydroxybutan-2-one 4-phosphate + Formate (R07281, EC 4.1.99.12). Catalysed by 3,4-dihydroxy 2-butanone 4-phosphate synthase / GTP cyclohydrolase II: APT62_08030.
6. 5-Amino-6-(1-D-ribitylamino)uracil + L-3,4-Dihydroxybutan-2-one 4-phosphate <=> 6,7-Dimethyl-8-(D-ribityl)lumazine. 5-Amino-6-(1-D-ribitylamino)uracil + L-3,4-Dihydroxybutan-2-one 4-phosphate <=> 6,7-Dimethyl-8-(D-ribityl)lumazine + 2 H2O + Orthophosphate (R04457, EC 2.5.1.78). Catalysed by 6,7-dimethyl-8-ribityllumazine synthase: ribH (APT62_08025).
7. 6,7-Dimethyl-8-(D-ribityl)lumazine <=> Riboflavin. 2 6,7-Dimethyl-8-(D-ribityl)lumazine <=> Riboflavin + 5-Amino-6-(1-D-ribitylamino)uracil (R00066, EC 2.5.1.9). Catalysed by riboflavin synthase: APT62_08035.
8. Riboflavin <=> FMN. ATP + Riboflavin <=> ADP + FMN (R00549, EC 2.7.1.26). Catalysed by riboflavin kinase / FMN adenylyltransferase: APT62_04625.
9. FMN <=> FAD. ATP + FMN <=> Diphosphate + FAD (R00161, EC 2.7.7.2). Catalysed by riboflavin kinase / FMN adenylyltransferase: APT62_04625.

[Lysine biosynthesis, DAP aminotransferase pathway, aspartate => lysine (module M00527, partly present)]
1. L-Aspartate <=> 4-Phospho-L-aspartate. Reaction R00480 (APT62_04510), as in step 1 of module M00018.
2. 4-Phospho-L-aspartate <=> L-Aspartate 4-semialdehyde. Reaction R02291 (APT62_02815), as in step 2 of module M00018.
3. L-Aspartate 4-semialdehyde <=> (2S,4S)-4-Hydroxy-2,3,4,5-tetrahydrodipicolinate. L-Aspartate 4-semialdehyde + Pyruvate <=> (2S,4S)-4-Hydroxy-2,3,4,5-tetrahydrodipicolinate + H2O (R10147, EC 4.3.3.7). Catalysed by 4-hydroxy-tetrahydrodipicolinate synthase: APT62_02485.
4. (2S,4S)-4-Hydroxy-2,3,4,5-tetrahydrodipicolinate <=> 2,3,4,5-Tetrahydrodipicolinate. 2,3,4,5-Tetrahydrodipicolinate + NAD+ + H2O <=> (2S,4S)-4-Hydroxy-2,3,4,5-tetrahydrodipicolinate + NADH + H+ (R04198, EC 1.17.1.8). Catalysed by 4-hydroxy-tetrahydrodipicolinate reductase: APT62_06300. Alternatively: 2,3,4,5-Tetrahydrodipicolinate + NADP+ + H2O <=> (2S,4S)-4-Hydroxy-2,3,4,5-tetrahydrodipicolinate + NADPH + H+ (R04199, EC 1.17.1.8). Catalysed by 4-hydroxy-tetrahydrodipicolinate reductase: APT62_06300.
5. 2,3,4,5-Tetrahydrodipicolinate <=> LL-2,6-Diaminoheptanedioate. LL-2,6-Diaminoheptanedioate + 2-Oxoglutarate <=> 2,3,4,5-Tetrahydrodipicolinate + L-Glutamate + H2O (R07613, EC 2.6.1.83). Catalysed by LL-diaminopimelate aminotransferase: APT62_09320.
6. LL-2,6-Diaminoheptanedioate <=> meso-2,6-Diaminoheptanedioate. Reaction R02735. No gene is listed for this step.
7. meso-2,6-Diaminoheptanedioate <=> L-Lysine. meso-2,6-Diaminoheptanedioate <=> L-Lysine + CO2 (R00451, EC 4.1.1.20). Catalysed by diaminopimelate decarboxylase: APT62_02420.

[Shikimate pathway, phosphoenolpyruvate + erythrose-4P => chorismate (module M00022, partly present)]
1. Phosphoenolpyruvate + D-Erythrose 4-phosphate <=> 2-Dehydro-3-deoxy-D-arabino-heptonate 7-phosphate. Phosphoenolpyruvate + D-Erythrose 4-phosphate + H2O <=> 2-Dehydro-3-deoxy-D-arabino-heptonate 7-phosphate + Orthophosphate (R01826, EC 2.5.1.54). Catalysed by 3-deoxy-7-phosphoheptulonate synthase: APT62_07445; 3-deoxy-7-phosphoheptulonate synthase: APT62_03760.
2. 2-Dehydro-3-deoxy-D-arabino-heptonate 7-phosphate <=> 3-Dehydroquinate. 2-Dehydro-3-deoxy-D-arabino-heptonate 7-phosphate <=> 3-Dehydroquinate + Orthophosphate (R03083, EC 4.2.3.4). Catalysed by 3-dehydroquinate synthase: APT62_03765.
3. 3-Dehydroquinate <=> 3-Dehydroshikimate. 3-Dehydroquinate <=> 3-Dehydroshikimate + H2O (R03084, EC 4.2.1.10). Catalysed by 3-dehydroquinate dehydratase I: APT62_08115.
4. 3-Dehydroshikimate <=> Shikimate. Reaction R02413. No gene is listed for this step.
5. Shikimate <=> Shikimate 3-phosphate. ATP + Shikimate <=> ADP + Shikimate 3-phosphate (R02412, EC 2.7.1.71). Catalysed by shikimate kinase: APT62_06410.
6. Shikimate 3-phosphate <=> 5-O-(1-Carboxyvinyl)-3-phosphoshikimate. Phosphoenolpyruvate + Shikimate 3-phosphate <=> Orthophosphate + 5-O-(1-Carboxyvinyl)-3-phosphoshikimate (R03460, EC 2.5.1.19). Catalysed by 3-phosphoshikimate 1-carboxyvinyltransferase: APT62_06415.
7. 5-O-(1-Carboxyvinyl)-3-phosphoshikimate <=> Chorismate. 5-O-(1-Carboxyvinyl)-3-phosphoshikimate <=> Chorismate + Orthophosphate (R01714, EC 4.2.3.5). Catalysed by chorismate synthase: APT62_06420.

[C5 isoprenoid biosynthesis, mevalonate pathway (module M00095, partly present)]
1. Acetyl-CoA <=> Acetoacetyl-CoA. 2 Acetyl-CoA <=> CoA + Acetoacetyl-CoA (R00238, EC 2.3.1.9). Catalysed by acetyl-CoA C-acetyltransferase: APT62_01035, APT62_04770.
2. Acetoacetyl-CoA + Acetyl-CoA <=> (S)-3-Hydroxy-3-methylglutaryl-CoA. (S)-3-Hydroxy-3-methylglutaryl-CoA + CoA <=> Acetyl-CoA + H2O + Acetoacetyl-CoA (R01978, EC 2.3.3.10). Catalysed by hydroxymethylglutaryl-CoA synthase: APT62_02580.
3. (S)-3-Hydroxy-3-methylglutaryl-CoA <=> (R)-Mevalonate. Reaction R02082. No gene is listed for this step.
4. (R)-Mevalonate <=> (R)-5-Phosphomevalonate. ATP + (R)-Mevalonate <=> ADP + (R)-5-Phosphomevalonate (R02245, EC 2.7.1.36). Catalysed by mevalonate kinase: APT62_03955.
5. (R)-5-Phosphomevalonate <=> (R)-5-Diphosphomevalonate. ATP + (R)-5-Phosphomevalonate <=> ADP + (R)-5-Diphosphomevalonate (R03245, EC 2.7.4.2). Catalysed by phosphomevalonate kinase: APT62_03945.
6. (R)-5-Diphosphomevalonate <=> Isopentenyl diphosphate. ATP + (R)-5-Diphosphomevalonate <=> ADP + Orthophosphate + Isopentenyl diphosphate + CO2 (R01121, EC 4.1.1.33). Catalysed by diphosphomevalonate decarboxylase: APT62_03950.
7. Isopentenyl diphosphate <=> Dimethylallyl diphosphate (R01123, EC 5.3.3.2). Catalysed by isopentenyl-diphosphate Delta-isomerase: APT62_03940.

[Ornithine-ammonia cycle (module M00978, partly present)]
1. Ammonia <=> L-Glutamine. ATP + L-Glutamate + Ammonia <=> ADP + Orthophosphate + L-Glutamine (R00253, EC 6.3.1.2). Catalysed by glutamine synthetase: APT62_02145.
2. L-Glutamine <=> Carbamoyl phosphate. 2 ATP + L-Glutamine + HCO3- + H2O <=> 2 ADP + Orthophosphate + L-Glutamate + Carbamoyl phosphate (R00575, EC 6.3.5.5). Catalysed by carbamoyl-phosphate synthase large subunit: APT62_05680.
3. Carbamoyl phosphate <=> L-Citrulline. Carbamoyl phosphate + L-Ornithine <=> Orthophosphate + L-Citrulline (R01398, EC 2.1.3.3). Catalysed by ornithine carbamoyltransferase: APT62_05670.
4. L-Citrulline <=> N-(L-Arginino)succinate. ATP + L-Citrulline + L-Aspartate <=> AMP + Diphosphate + N-(L-Arginino)succinate (R01954, EC 6.3.4.5). Catalysed by argininosuccinate synthase: APT62_01090.
5. N-(L-Arginino)succinate <=> L-Arginine. N-(L-Arginino)succinate <=> Fumarate + L-Arginine (R01086, EC 4.3.2.1). Catalysed by argininosuccinate lyase: APT62_01080.
6. L-Arginine <=> CO2 + Ammonia. Reaction R13308. No gene is listed for this step.

[Phenylalanine biosynthesis, chorismate => phenylpyruvate => phenylalanine (module M00024, partly present)]
1. Chorismate <=> Prephenate (R01715, EC 5.4.99.5). Catalysed by chorismate mutase: APT62_04855.
2. Prephenate <=> Phenylpyruvate. Prephenate <=> Phenylpyruvate + H2O + CO2 (R01373, EC 4.2.1.51). Catalysed by prephenate dehydratase: APT62_00925.
3. Phenylpyruvate <=> L-Phenylalanine. L-Phenylalanine + 2-Oxoglutarate <=> Phenylpyruvate + L-Glutamate (R00694, EC 2.6.1.9). Catalysed by histidinol-phosphate aminotransferase: APT62_07830.

[Trehalose biosynthesis, D-glucose-1P => trehalose (module M00565, partly present)]
1. D-Glucose 1-phosphate <=> ADP-glucose. ATP + D-Glucose 1-phosphate <=> Diphosphate + ADP-glucose (R00948, EC 2.7.7.27). Catalysed by glucose-1-phosphate adenylyltransferase: glgC (APT62_04495), APT62_04500.
2. ADP-glucose <=> Amylose. ADP-glucose + Amylose <=> ADP + Amylose (R02421, EC 2.4.1.21). Catalysed by starch synthase: APT62_04505.
3. Amylose <=> Starch (R02110, EC 2.4.1.18). Catalysed by 1,4-alpha-glucan branching enzyme: APT62_04490.
4. Starch <=> Maltodextrin. Reaction R11261. No gene is listed for this step.
5. Maltodextrin <=> 1-alpha-D-[(1->4)-alpha-D-Glucosyl](n-1)-alpha-D-glucopyranoside. Reaction R01824. No gene is listed for this step.
6. 1-alpha-D-[(1->4)-alpha-D-Glucosyl](n-1)-alpha-D-glucopyranoside <=> alpha,alpha-Trehalose. Reaction R11256. No gene is listed for this step.

[Further reactions]
- trans,trans-Farnesyl diphosphate <=> Presqualene diphosphate. 2 trans,trans-Farnesyl diphosphate <=> Diphosphate + Presqualene diphosphate (R00702, EC 2.5.1.96). Catalysed by 4,4'-diapophytoene synthase: APT62_02920.
- 15-cis-Phytoene <=> all-trans-Phytofluene. 15-cis-Phytoene + Acceptor <=> all-trans-Phytofluene + Reduced acceptor (R09692, EC 1.3.99.28, 1.3.99.29, 1.3.99.31). Catalysed by phytoene desaturase: APT62_02915.
- all-trans-Phytofluene <=> all-trans-zeta-Carotene. all-trans-Phytofluene + Acceptor <=> all-trans-zeta-Carotene + Reduced acceptor (R04787, EC 1.3.99.28, 1.3.99.29, 1.3.99.31). Catalysed by phytoene desaturase: APT62_02915.
- all-trans-zeta-Carotene <=> all-trans-Neurosporene. all-trans-zeta-Carotene + Reduced acceptor + Oxygen <=> all-trans-Neurosporene + 2 H2O + Acceptor (R04798, EC 1.3.99.26, 1.3.99.28, 1.3.99.31). Catalysed by phytoene desaturase: APT62_02915.
- all-trans-Neurosporene <=> Lycopene. all-trans-Neurosporene + Reduced acceptor + Oxygen <=> Lycopene + Acceptor + 2 H2O (R04800, EC 1.3.99.26, 1.3.99.31). Catalysed by phytoene desaturase: APT62_02915.
- (S)-3-Hydroxy-3-methylglutaryl-CoA <=> (R)-Mevalonate. (R)-Mevalonate + CoA + 2 NAD+ <=> (S)-3-Hydroxy-3-methylglutaryl-CoA + 2 NADH + 2 H+ (R02081, EC 1.1.1.88). Catalysed by hydroxymethylglutaryl-CoA reductase: APT62_02585.
- Hydrogen peroxide <=> Oxygen. 2 Hydrogen peroxide <=> Oxygen + 2 H2O (R00009, EC 1.11.1.6). Catalysed by catalase: APT62_01825.
- Glyoxylate + L-Glutamate <=> 2-Oxoglutarate + Glycine. Glycine + 2-Oxoglutarate <=> Glyoxylate + L-Glutamate (R00372, EC 2.6.1.-). Catalysed by 2-aminoadipate transaminase: APT62_07390.
- Glycine <=> L-Serine. 5,10-Methylenetetrahydrofolate + Glycine + H2O <=> Tetrahydrofolate + L-Serine (R00945, EC 2.1.2.1). Catalysed by glycine hydroxymethyltransferase: glyA (APT62_04605).
- Glycine <=> Ammonia. Glycine + Tetrahydrofolate + NAD+ <=> 5,10-Methylenetetrahydrofolate + Ammonia + CO2 + NADH + H+ (R01221, EC 1.4.1.27). Catalysed by dihydrolipoyl dehydrogenase: APT62_02635; glycine cleavage system H protein: APT62_04380.
- D-Fructose 6-phosphate <=> D-Mannose 6-phosphate. D-Mannose 6-phosphate <=> D-Fructose 6-phosphate (R00772, EC 5.3.1.8). Catalysed by mannose-6-phosphate isomerase: APT62_09290.
- 4-(Cytidine 5'-diphospho)-2-C-methyl-D-erythritol <=> 2-Phospho-4-(cytidine 5'-diphospho)-2-C-methyl-D-erythritol. 4-(Cytidine 5'-diphospho)-2-C-methyl-D-erythritol + ATP <=> 2-Phospho-4-(cytidine 5'-diphospho)-2-C-methyl-D-erythritol + ADP (R05634, EC 2.7.1.148). Catalysed by 4-diphosphocytidyl-2-C-methyl-D-erythritol kinase: ipk (APT62_02210).
- Anthraniloyl-CoA <=> 2-Methylquinolin-4-ol. Anthraniloyl-CoA + 2 Malonyl-CoA <=> 2-Methylquinolin-4-ol + 3 CO2 + 3 CoA (R12049, EC 2.3.1.-). Catalysed by acyl carrier protein: APT62_03230, APT62_05285.
- Indoleglycerol phosphate <=> Indole. Indoleglycerol phosphate <=> Indole + D-Glyceraldehyde 3-phosphate (R02340, EC 4.2.1.20). Catalysed by tryptophan synthase alpha chain: APT62_01715; tryptophan synthase beta chain: APT62_01710.
- L-Methionine <=> S-Adenosyl-L-methionine. Orthophosphate + Diphosphate + S-Adenosyl-L-methionine <=> ATP + L-Methionine + H2O (R00177, EC 2.5.1.6). Catalysed by S-adenosylmethionine synthetase: APT62_08880.
- Acetyl-CoA + Oxaloacetate <=> Citrate. Citrate + CoA <=> Acetyl-CoA + H2O + Oxaloacetate (R00351, EC 2.3.3.5). Catalysed by 2-methylcitrate synthase: APT62_08760.
- D-Glucose 1-phosphate <=> dTDP-glucose. dTTP + D-Glucose 1-phosphate <=> Diphosphate + dTDP-glucose (R02328, EC 2.7.7.24). Catalysed by glucose-1-phosphate thymidylyltransferase: APT62_02955.
- L-Arogenate <=> L-Phenylalanine. L-Arogenate <=> L-Phenylalanine + H2O + CO2 (R00691, EC 4.2.1.51). Catalysed by prephenate dehydratase: APT62_00925.
- Presqualene diphosphate <=> 4,4'-Diapophytoene. Presqualene diphosphate <=> 4,4'-Diapophytoene + Diphosphate (R09793, EC 2.5.1.96). Catalysed by 4,4'-diapophytoene synthase: APT62_02920.
- trans,trans-Farnesyl diphosphate <=> di-trans,poly-cis-Undecaprenyl diphosphate. trans,trans-Farnesyl diphosphate + 8 Isopentenyl diphosphate <=> di-trans,poly-cis-Undecaprenyl diphosphate + 8 Diphosphate (R06447, EC 2.5.1.31). Catalysed by undecaprenyl diphosphate synthase: APT62_05510.
- Acyl-carrier protein + Malonyl-CoA <=> Malonyl-[acyl-carrier protein]. Malonyl-CoA + Acyl-carrier protein <=> CoA + Malonyl-[acyl-carrier protein] (R01626, EC 2.3.1.39). Catalysed by [acyl-carrier-protein] S-malonyltransferase: APT62_05275.
- Acetyl-CoA <=> Malonyl-CoA. ATP + Acetyl-CoA + HCO3- <=> ADP + Orthophosphate + Malonyl-CoA (R00742, EC 6.4.1.2). Catalysed by acetyl-CoA carboxylase, biotin carboxylase subunit: APT62_05250; acetyl-CoA carboxylase carboxyl transferase subunit alpha: APT62_05240; acetyl-CoA carboxylase carboxyl transferase subunit beta: APT62_05245; acetyl-CoA carboxylase biotin carboxyl carrier protein: APT62_05260.
- Acetaldehyde <=> Acetate. Acetaldehyde + NAD+ + H2O <=> Acetate + NADH + H+ (R00710, EC 1.2.1.3). Catalysed by aldehyde dehydrogenase (NAD+): APT62_03390.
- cis-beta-D-Glucosyl-2-hydroxycinnamate <=> cis-2-Hydroxycinnamate. cis-beta-D-Glucosyl-2-hydroxycinnamate + H2O <=> cis-2-Hydroxycinnamate + D-Glucose (R04998, EC 3.2.1.21). Catalysed by beta-glucosidase: APT62_02015.
- Malonyl-CoA <=> Dodecanoyl-[acyl-carrier protein]. Malonyl-CoA + Acetyl-CoA <=> Dodecanoyl-[acyl-carrier protein] (R11671). Catalysed by 3-oxoacyl-[acyl-carrier protein] reductase: APT62_00550, APT62_05270, APT62_07730; [acyl-carrier-protein] S-malonyltransferase: APT62_05275.
